Organism: Bos taurus
Category: Metabolic
Propagated by homology from PW026615

## Description
A triglyceride (TG, triacylglycerol, TAG, or triacylglyceride) is an ester derived from glycerol and three fatty acids. Triglycerides are the main constituents of body fat in humans and other animals, as well as vegetable fat. They are also present in the blood to enable the bidirectional transference of adipose fat and blood glucose from the liver, and are a major component of human skin oils (Wikipedia). De novo biosynthesis of triglycerides is also known as the phosphatidic acid pathway, and it is mainly associated with the liver and adipose tissue. All membrane-localized enzymes are coloured dark green in the image. First, dihydroxyacetone phosphate (or glycerone phosphate) from glycolysis is used by the cytosolic enzyme glycerol-3-phosphate dehydrogenase [NAD(+)] to synthesize sn-glycerol 3-phosphate. Second, the mitochondrial outer membrane enzyme glycerol-3-phosphate acyltransferase esterifies an acyl-group to the sn-1 position of sn-glycerol 3-phosphate to form 1-acyl-sn-glycerol 3-phosphate (lysophosphatidic acid or LPA). The next three steps are localized to the endoplasmic reticulum membrane. The enzyme 1-acyl-sn-glycerol-3-phosphate acyltransferase converts LPA into phosphatidic acid (1,2-diacyl-sn-glycerol 3-phosphate) by esterifying an acyl-group to the sn-2 position of the glycerol backbone. Next, magnesium-dependent phosphatidate phosphatase catalyzes the conversion of phosphatidic acid into diacylglycerol. Last, the enzyme diacylglycerol O-acyltransferase synthesizes triacylglycerol from diacylglycerol and a fatty acyl-CoA.

## Proteins
Glycerol-3-phosphate dehydrogenase [NAD(+)], cytoplasmic (GPD1, Q5EA88); Dihydroxyacetone phosphate acyltransferase (GNPAT, A4IF87); Lipin 1 (LPIN1, E1BPE8); Diacylglycerol O-acyltransferase 1 (DGAT1, Q8MK44); 1-acyl-sn-glycerol-3-phosphate acyltransferase alpha (AGPAT1, Q95JH2)

## Metabolites
Coenzyme A; DG(18:3(9Z,12Z,15Z)/18:4(6Z,9Z,12Z,15Z)/0:0); Dihydroxyacetone phosphate; Eicosatetraenoyl-CoA; Glycerol 3-phosphate; Hydrogen Ion; LPA(18:3(9Z,12Z,15Z)/0:0); NAD; NADH; PA(18:3(9Z,12Z,15Z)/18:4(6Z,9Z,12Z,15Z)); Phosphate; Stearidonoyl-CoA; TG(18:3(9Z,12Z,15Z)/18:4(6Z,9Z,12Z,15Z)/20:4(8Z,11Z,14Z,17Z)); Water; alpha-Linolenoyl-CoA

## Steps
1. NADH + Dihydroxyacetone phosphate + Hydrogen Ion => NAD + Glycerol 3-phosphate; enzyme: Glycerol-3-phosphate dehydrogenase [NAD(+)], cytoplasmic (GPD1)
2. alpha-Linolenoyl-CoA + Glycerol 3-phosphate => Coenzyme A + LPA(18:3(9Z,12Z,15Z)/0:0); enzyme: Dihydroxyacetone phosphate acyltransferase (GNPAT)
3. Transport: LPA(18:3(9Z,12Z,15Z)/0:0) [Mitochondrial Outer Membrane] => LPA(18:3(9Z,12Z,15Z)/0:0) [Endoplasmic Reticulum Membrane]
4. LPA(18:3(9Z,12Z,15Z)/0:0) + Stearidonoyl-CoA => Coenzyme A + PA(18:3(9Z,12Z,15Z)/18:4(6Z,9Z,12Z,15Z)); enzyme: 1-acyl-sn-glycerol-3-phosphate acyltransferase alpha (AGPAT1)
5. Water + PA(18:3(9Z,12Z,15Z)/18:4(6Z,9Z,12Z,15Z)) => DG(18:3(9Z,12Z,15Z)/18:4(6Z,9Z,12Z,15Z)/0:0) + Phosphate; enzyme: Lipin 1 (LPIN1)
6. DG(18:3(9Z,12Z,15Z)/18:4(6Z,9Z,12Z,15Z)/0:0) + Eicosatetraenoyl-CoA => Coenzyme A + TG(18:3(9Z,12Z,15Z)/18:4(6Z,9Z,12Z,15Z)/20:4(8Z,11Z,14Z,17Z)); enzyme: Diacylglycerol O-acyltransferase 1 (DGAT1)

## Linked pathways
Glycolysis via Dihydroxyacetone phosphate

## References
PMID 8944226

Pathway: De Novo Triacylglycerol Biosynthesis TG(18:3(9Z,12Z,15Z)/18:4(6Z,9Z,12Z,15Z)/20:4(8Z,11Z,14Z,17Z)) (SMP0075847, PW076863)